Lactobacillus parabuchneri DSM 5707 = NBRC 107865 (Tjmoutinho/Lactobacillus): Primary bile acid biosynthesis
Organism: Lentilactobacillus parabuchneri DSM 5707 = NBRC 107865
8 reactions and 7 genes.
The model file names no subsystems; reactions are grouped by the subsystem or pathway that their identifiers have in BiGG, VMH, KEGG or MetaCyc, so a group may be only a fragment of its pathway.

1. chenodeoxycholoyltaurine amidohydrolase (rxn02796_c), EC 3.5.1.24, 3.5.1.74
   H2O + Taurochenodeoxycholate ⇌ Taurine + Chenodiol  (cytosol)
   Genes: 1423784_._5_._peg_._273 or 1423784_._5_._peg_._72

2. Taurocholate amidohydrolase (rxn02015_c), EC 3.5.1.24
   H2O + Taurocholate ⇌ Taurine + Cholate  (cytosol)
   Genes: 1423784_._5_._peg_._273 or 1423784_._5_._peg_._72

3. Glycocholate amidohydrolase (rxn04068_c), EC 3.5.1.24
   H2O + Glycocholate ⇌ Glycine + Cholate  (cytosol)
   Genes: 1423784_._5_._peg_._273 or 1423784_._5_._peg_._72

4. Glycochenodeoxycholate amidohydrolase (rxn02795_c), EC 3.5.1.24
   H2O + Glycochenodeoxycholate ⇌ Glycine + Chenodiol  (cytosol)
   Genes: 1423784_._5_._peg_._273 or 1423784_._5_._peg_._72

5. 3alpha,7alpha,12alpha-trihydroxy-5beta-cholanoyl-CoA:propanoyl-CoA C-acyltransferase (rxn02639_c), EC 2.3.1.176
   Propionyl-CoA + Choloyl-CoA ⇌ CoA + 3alpha,7alpha,12alpha-Trihydroxy-5beta-24-oxocholestanoyl-CoA  (cytosol)
   Genes: 1423784_._5_._peg_._1619 or 1423784_._5_._peg_._882

6. 3alpha,7alpha,12alpha,24-tetrahydroxy-5beta-cholestanoyl-CoA:NAD+ oxidoreductase (rxn03289_c), EC 1.1.1.35
   NAD + 3alpha,7alpha,12alpha,24-Tetrahydroxy-5beta-cholestanoyl-CoA ⇌ NADH + H+ + 3alpha,7alpha,12alpha-Trihydroxy-5beta-24-oxocholestanoyl-CoA  (cytosol)
   Genes: 1423784_._5_._peg_._2380 or 1423784_._5_._peg_._384 or 1423784_._5_._peg_._532

7. 3alpha,7alpha,24-trihydroxy-5beta-cholestanoyl-CoA:NAD+ oxidoreductase (rxn03287_c), EC 1.1.1.35
   NAD + 3alpha,7alpha,24-Trihydroxy-5beta-cholestanoyl-CoA ⇌ NADH + H+ + 3alpha,7alpha-Dihydroxy-5beta-24-oxocholestanoyl-CoA  (cytosol)
   Genes: 1423784_._5_._peg_._2380 or 1423784_._5_._peg_._384 or 1423784_._5_._peg_._532

8. Propanoyl-CoA:acetyl-CoA C-acyltransferase (rxn14138_c), EC 2.3.1.176
   Propionyl-CoA + Chenodeoxycholoyl-CoA ⇌ CoA + 3alpha,7alpha-Dihydroxy-5beta-24-oxocholestanoyl-CoA  (cytosol)
   Genes: 1423784_._5_._peg_._1619 or 1423784_._5_._peg_._882

Genes: 1423784_._5_._peg_._273, 1423784_._5_._peg_._72, 1423784_._5_._peg_._1619, 1423784_._5_._peg_._882, 1423784_._5_._peg_._2380, 1423784_._5_._peg_._384, 1423784_._5_._peg_._532